One subsystem of AU2 (SystemsBioinformatics/pub-data), a genome-scale metabolic model of Lactiplantibacillus plantarum WCFS1: 98 reactions and 106 genes.

- NADPH + 2 H+ + 1-Pyrroline-5-carboxylate → L-Proline + NADP+ in the cytosol. Pyrroline-5-carboxylate reductase (EC 1.5.1.2), encoded by lp_0561.
- ATP C10H12N5O13P3 + Alpha-D-Ribose 5-phosphate ⇌ 5-Phospho-alpha-D-ribose 1-diphosphate + H+ + AMP C10H12N5O7P in the cytosol. Phosphoribosylpyrophosphate synthetase (EC 2.7.6.1), encoded by lp_0471.
- L-Glutamine + H2O + 5-Phospho-alpha-D-ribose 1-diphosphate → Diphosphate + L-Glutamate + 5-Phospho-beta-D-ribosylamine in the cytosol. Glutamine phosphoribosyldiphosphate amidotransferase (EC 2.4.2.14), encoded by lp_2723.
- 2-Oxoglutarate + L-Aspartate ⇌ Oxaloacetate + L-Glutamate in the cytosol. Aspartate transaminase (EC 2.6.1.1), encoded by lp_1739.
- 2-Oxoglutarate + L-Valine ⇌ L-Glutamate + 3-Methyl-2-oxobutanoate in the cytosol. Valine transaminase (EC 2.6.1.42, 2.6.1.6), encoded by lp_2390.
- L-Glutamate + 2-Oxo-3-hydroxy-4-phosphobutanoate ⇌ 2-Oxoglutarate + O-Phospho-4-hydroxy-L-threonine in the cytosol. O-Phospho-4-hydroxy-L-threonine:2-oxoglutarate aminotransferase (EC 2.6.1.52), encoded by lp_0204.
- 2-Oxoglutarate + L-Isoleucine ⇌ (S)-3-Methyl-2-oxopentanoate + L-Glutamate in the cytosol. Isoleucine transaminase (EC 2.6.1.42), encoded by lp_2390.
- N2-Acetyl-L-ornithine + 2-Oxoglutarate ⇌ N-Acetyl-L-glutamate 5-semialdehyde + L-Glutamate in the cytosol. Acetylornithine transaminase (EC 2.6.1.11), encoded by lp_0531.
- NADP+ + N-Acetyl-L-glutamate 5-semialdehyde + Phosphate ⇌ H+ + NADPH + N-Acetyl-L-glutamyl 5-phosphate in the cytosol. N-acetyl-g-glutamyl-phosphate reductase (EC 1.2.1.38), encoded by lp_0528.
- L-Glutamate + 3-Phosphohydroxypyruvate → 2-Oxoglutarate + O-Phospho-L-serine in the cytosol. Phosphoserine transaminase (EC 2.6.1.52), encoded by lp_0204.
- 4-Methylthio-2-oxobutanoate + L-Glutamate ⇌ H+ + 2-Oxoglutarate + L-Methionine in the cytosol. Methionine transaminase (EC 2.6.1.5, 2.6.1.57), encoded by lp_1280.
- ATP C10H12N5O13P3 + L-Glutamate → ADP C10H12N5O10P2 + L-Glutamate 5-phosphate in the cytosol. Glutamate 5-kinase (EC 2.7.2.11), encoded by lp_0016.
- H+ + NADPH + L-Glutamate 5-phosphate → Phosphate + L-Glutamate 5-semialdehyde + NADP+ in the cytosol. Glutamate-5-semialdehyde dehydrogenase (EC 1.2.1.41), encoded by lp_0017.
- ATP C10H12N5O13P3 + 5-Phospho-beta-D-ribosylamine + Glycine ⇌ N1-(5-Phospho-D-ribosyl)glycinamide + H+ + Phosphate + ADP C10H12N5O10P2 in the cytosol. Phosphoribosylglycinamide synthase (EC 6.3.4.13), encoded by lp_2719.
- N1-(5-Phospho-D-ribosyl)glycinamide + 10-Formyltetrahydrofolate ⇌ 5,6,7,8-Tetrahydrofolate + H+ + N2-Formyl-N1-(5-phospho-D-ribosyl)glycinamide in the cytosol. Phosphoribosylglycinamide formyltransferase (EC 2.1.2.2), encoded by lp_2721.
- 5-Amino-1-(5-Phospho-D-ribosyl)imidazole-4-carboxamide + 10-Formyltetrahydrofolate ⇌ 5-Formamido-1-(5-phospho-D-ribosyl)imidazole-4-carboxamide + 5,6,7,8-Tetrahydrofolate in the cytosol. Phosphoribosylaminoimidazolecarboxamide formyltransferase (EC 2.1.2.3), encoded by lp_2720.
- IMP C10H11N4O8P + H2O ⇌ 5-Formamido-1-(5-phospho-D-ribosyl)imidazole-4-carboxamide in the cytosol. IMP cyclohydrolase (EC 2.1.2.3, 3.5.4.10), encoded by lp_2720.
- 5,6,7,8-Tetrahydrofolate + L-Serine ⇌ H2O + Glycine + 5,10-Methylenetetrahydrofolate in the cytosol. Glycine hydroxymethyltransferase, reversible (EC 2.1.2.1), encoded by lp_2375.
- 5-Phospho-alpha-D-ribose 1-diphosphate + Anthranilate → Diphosphate + N-(5-Phospho-D-ribosyl)anthranilate in the cytosol. Anthranilate phosphoribosyltransferase (EC 2.4.2.18), encoded by lp_1654.
- N-(5-Phospho-D-ribosyl)anthranilate → 1-(2-Carboxyphenylamino)-1-deoxy-D-ribulose 5-phosphate in the cytosol. Phosphoribosylanthranilate isomerase (irreversible) (EC 5.3.1.24), encoded by lp_1656.
- H+ + 1-(2-Carboxyphenylamino)-1-deoxy-D-ribulose 5-phosphate → C'-(3-Indolyl)-glycerol 3-phosphate + CO2 + H2O in the cytosol. Indole-3-glycerol-phosphate synthase (EC 4.1.1.48), encoded by lp_1655.
- C'-(3-Indolyl)-glycerol 3-phosphate + L-Serine → L-Tryptophan + H2O + Glyceraldehyde 3-phosphate in the cytosol. Tryptophan synthase (indoleglycerol phosphate) (EC 4.2.1.20), encoded by lp_1658 and lp_1657.
- Pyruvate + Glyceraldehyde 3-phosphate + H+ → 1-deoxy-D-xylulose 5-phosphate + CO2 in the cytosol. 1-deoxy-D-xylulose 5-phosphate synthase (EC 2.2.1.7), encoded by lp_2610.
- Dihydroxyacetone phosphate ⇌ Glyceraldehyde 3-phosphate in the cytosol. Triose-phosphate isomerase (EC 5.3.1.1), encoded by lp_0791.
- D-Fructose 1,6-bisphosphate ⇌ Glyceraldehyde 3-phosphate + Dihydroxyacetone phosphate in the cytosol. Fructose-bisphosphate aldolase (EC 4.1.2.13), encoded by lp_0330.
- D-Erythrose 4-phosphate + D-Xylulose 5-phosphate ⇌ Glyceraldehyde 3-phosphate + D-Fructose 6-phosphate in the cytosol. Transketolase (EC 2.2.1.1), encoded by (lp_3538) or (lp_1083).
- D-Glucose 6-phosphate ⇌ D-Fructose 6-phosphate in the cytosol. Glucose-6-phosphate isomerase (EC 5.3.1.9), encoded by lp_2502.
- D-Mannose 6-phosphate ⇌ D-Fructose 6-phosphate in the cytosol. Mannose-6-phosphate isomerase (EC 5.3.1.8), encoded by lp_2384.
- D-Fructose 6-phosphate + ATP C10H12N5O13P3 → ADP C10H12N5O10P2 + D-Fructose 1,6-bisphosphate + H+ in the cytosol. Phosphofructokinase (EC 2.7.1.11), encoded by lp_1898.
- L-Glutamine + D-Fructose 6-phosphate → D-Glucosamine 6-phosphate + L-Glutamate in the cytosol. Glutamine-fructose-6-phosphate transaminase (EC 2.6.1.16), encoded by lp_0822.
- D-Glucosamine 1-phosphate ⇌ D-Glucosamine 6-phosphate in the cytosol. Phosphoglucosamine mutase (EC 5.4.2.10), encoded by lp_0820.
- Alpha-D-Ribose 5-phosphate + D-Xylulose 5-phosphate ⇌ Glyceraldehyde 3-phosphate + Sedoheptulose 7-phosphate in the cytosol. Transketolase (EC 2.2.1.1), encoded by (lp_3538) or (lp_1083).
- Glyceraldehyde 3-phosphate + Phosphate + NAD+ ⇌ H+ + 3-Phospho-D-glyceroyl phosphate + NADH in the cytosol. Glyceraldehyde-3-phosphate dehydrogenase (EC 1.2.1.12, 1.2.1.59), encoded by lp_0789.
- 3-Phospho-D-glycerate + ATP C10H12N5O13P3 ⇌ ADP C10H12N5O10P2 + 3-Phospho-D-glyceroyl phosphate in the cytosol. Phosphoglycerate kinase (EC 2.7.2.3), encoded by lp_0790.
- ATP C10H12N5O13P3 + R Mevalonate C6H11O4 → ADP C10H12N5O10P2 + H+ + R 5 Phosphomevalonate C6H10O7P in the cytosol. Mevalonate kinase  atp (EC 2.7.1.36), encoded by lp_1735.
- R 5 Phosphomevalonate C6H10O7P + ATP C10H12N5O13P3 → ADP C10H12N5O10P2 + R 5 Diphosphomevalonate C6H10O10P2 in the cytosol. Phosphomevalonate kinase (EC 2.7.4.2), encoded by lp_1733.
- R 5 Diphosphomevalonate C6H10O10P2 + ATP C10H12N5O13P3 → Isopentenyl diphosphate + ADP C10H12N5O10P2 + Phosphate + CO2 in the cytosol. Diphosphomevalonate decarboxylase (EC 4.1.1.33), encoded by lp_1734.
- Isopentenyl diphosphate ⇌ Dimethylallyl diphosphate in the cytosol. Isopentenyl-diphosphate D-isomerase (EC 5.3.3.2), encoded by lp_1732.
- Isopentenyl diphosphate + Dimethylallyl diphosphate → Diphosphate + Geranyl diphosphate in the cytosol. Dimethylallyltranstransferase (EC 2.5.1.1), encoded by lp_1602.
- Isopentenyl diphosphate + Geranyl diphosphate → Farnesyl diphosphate + Diphosphate in the cytosol. Geranyltranstransferase (EC 2.5.1.10), encoded by lp_1602.
- DTDP-4-dehydro-6-deoxy-D-glucose → DTDP-4-dehydro-6-deoxy-L-mannose in the cytosol. DTDP-4-dehydrorhamnose 3,5-epimerase (EC 5.1.3.13), encoded by lp_1188.
- L-Threonine → Acetaldehyde + Glycine in the cytosol. Threonine aldolase (EC 4.1.2.48, 4.1.2.5), encoded by lp_2375.
- NAD+ + Ethanol ⇌ H+ + NADH + Acetaldehyde in the cytosol. Alcohol dehydrogenase (ethanol) (EC 1.1.1.1, 1.1.1.71), encoded by (lp_2873) or (lp_3662).
- Alpha-D-Galactose 1-phosphate + H+ + UTP C9H11N2O15P3 ⇌ UDPgalactose + Diphosphate in the cytosol. Galactose 1 phosphate uridylyltransferase (EC 2.7.7.10, 2.7.7.64), encoded by lp_3480.
- Inorganic triphosphate + AMP C10H12N5O7P ⇌ Diphosphate + ADP C10H12N5O10P2 in the cytosol. Adenylate kinase (Inorganic triphosphate) (EC 2.7.4.3), encoded by lp_1058.
- D-Glycerate 2-phosphate ⇌ H2O + Phosphoenolpyruvate in the cytosol. Enolase (EC 4.2.1.11), encoded by lp_0792.
- Shikimate 5-phosphate + Phosphoenolpyruvate ⇌ Phosphate + 5-O-(1-Carboxyvinyl)-3-phosphoshikimate in the cytosol. 3-phosphoshikimate 1-carboxyvinyltransferase (EC 2.5.1.19), encoded by lp_2035.
- 5-O-(1-Carboxyvinyl)-3-phosphoshikimate → Phosphate + Chorismate in the cytosol. Chorismate synthase (EC 4.2.3.5), encoded by lp_2037.
- Chorismate + L-Glutamine → L-Glutamate + H+ + Pyruvate + Anthranilate in the cytosol. Anthranilate synthase (EC 4.1.3.27), encoded by lp_1652 and lp_1653.
- H+ + 2 Pyruvate → (S)-2-Acetolactate + CO2 in the cytosol. Acetolactate synthase (EC 2.2.1.6), encoded by lp_1005.
- NAD+ + Pyruvate + CoA → Acetyl-CoA + CO2 + NADH in the cytosol. Pyruvate dehydrogenase (EC 1.2.1, 1.2.1.51, 1.2.4.1), encoded by lp_2151 and lp_2152 and lp_2153 and lp_2154.
- L-Serine + Acetyl-CoA ⇌ O-Acetyl-L-serine + CoA in the cytosol. Serine O-acetyltransferase (EC 2.3.1.30), encoded by lp_0254.
- Hydrogen sulfide + O-Acetyl-L-serine → H+ + L-Cysteine + Acetate in the cytosol. Cysteine synthase (EC 2.5.1.47, 2.5.1.65), encoded by lp_0256.
- O Acetyl L homoserine C6H11NO4 + L-Cysteine ⇌ H+ + Acetate + L-Cystathionine in the cytosol. Metb1 (rev) (EC 2.5.1.48), encoded by lp_2634.
- L-Cysteine + O-Succinyl-L-homoserine → L-Cystathionine + H+ + Succinate in the cytosol. O-succinylhomoserine lyase (L-cysteine) (EC 2.5.1.48), encoded by lp_2634.
- FAD + Succinate ⇌ Fumarate + FADH2 in the cytosol. Succinate dehydrogenase (EC 1.3.5.1), encoded by (lp_2733) or (lp_0952) or (lp_0055) or (lp_2732) or (lp_3491) or (lp_1425) or (lp_1424).
- (S)-2-[5-Amino-1-(5-phospho-D-ribosyl)imidazole-4-carboxamido]succinate ⇌ Fumarate + 5-Amino-1-(5-Phospho-D-ribosyl)imidazole-4-carboxamide in the cytosol. Adenylosuccinate lyase (EC 4.3.2.2), encoded by lp_3269.
- N6-(1,2-Dicarboxyethyl)-AMP ⇌ AMP C10H12N5O7P + Fumarate in the cytosol. Adenylsuccinate lyase (EC 4.3.2.2), encoded by lp_3269.
- N(omega)-(L-Arginino)succinate ⇌ L-Arginine + Fumarate in the cytosol. Argininosuccinate lyase (EC 4.3.2.1), encoded by lp_0776.
- Acetyl-CoA + ATP C10H12N5O13P3 + Bicarbonate → Phosphate + H+ + ADP C10H12N5O10P2 + Malonyl CoA C24H33N7O19P3S in the cytosol. Acetyl-CoA carboxylase (EC 6.4.1.2), encoded by lp_1678 and lp_0337 and lp_1679 and lp_1676 and lp_1680.
- CoA + H+ + Hydroxymethylglutaryl CoA C27H39N7O20P3S ⇌ H2O + Acetyl-CoA + Acetoacetyl-CoA in the cytosol. Hydroxymethylglutaryl CoA synthase (EC 2.3.3.10), encoded by lp_2067.
- Acetyl-CoA + D-Glucosamine 1-phosphate → CoA + N-Acetyl-D-glucosamine 1-phosphate + H+ in the cytosol. Glucosamine-1-phosphate N-acetyltransferase (EC 2.3.1.157, 2.3.1.4), encoded by lp_0467.
- H+ + UTP C9H11N2O15P3 + N-Acetyl-D-glucosamine 1-phosphate → UDP-N-acetyl-D-glucosamine + Diphosphate in the cytosol. UDP-N-acetylglucosamine diphosphorylase (EC 2.7.7.23), encoded by lp_0467.
- Acetyl-CoA + L-Homoserine ⇌ CoA + O Acetyl L homoserine C6H11NO4 in the cytosol. Homoserine O trans acetylase (EC 2.3.1.31), encoded by lp_2537.
- 2-Oxobutanoate + H+ + Pyruvate → CO2 + (S)-2-Aceto-2-hydroxybutanoate in the cytosol. 2-aceto-2-hydroxybutanoate synthase (EC 2.2.1.6), encoded by lp_1005.
- NAD+ + L-Lactate ⇌ H+ + Pyruvate + NADH in the cytosol. L-lactate dehydrogenase (EC 1.1.1.27), encoded by lp_0537.
- Phosphoenolpyruvate + H+ + ADP C10H12N5O10P2 → Pyruvate + ATP C10H12N5O13P3 in the cytosol. Pyruvate kinase (EC 2.7.1.40), encoded by lp_1897.
- H+ + D-Glucose 1-phosphate + UTP C9H11N2O15P3 → UDPglucose + Diphosphate in the cytosol. UTP-glucose-1-phosphate uridylyltransferase (irreversible) (EC 2.7.7.64, 2.7.7.9), encoded by lp_0757.
- ATP C10H12N5O13P3 + DAMP C10H12N5O6P ⇌ ADP C10H12N5O10P2 + DADP C10H12N5O9P2 in the cytosol. Deoxyadenylate kinase (EC 2.7.4.11, 2.7.4.13, 2.7.4.3), encoded by lp_1058.
- D-Glucose 1-phosphate ⇌ D-Glucose 6-phosphate in the cytosol. Phosphoglucomutase (EC 5.4.2.2, 5.4.2.5, 5.4.2.8), encoded by lp_0820.
- D-Glucose 6-phosphate + NADP+ ⇌ NADPH + 6-phospho-D-glucono-1,5-lactone + H+ in the cytosol. Glucose 6-phosphate dehydrogenase (EC 1.1.1.363, 1.1.1.49), encoded by lp_2681.
- 6-phospho-D-glucono-1,5-lactone + H2O → 6-Phospho-D-gluconate + H+ in the cytosol. 6-phosphogluconolactonase (EC 3.1.1.31), encoded by lp_2219.
- NADP+ + 6-Phospho-D-gluconate → NADPH + CO2 + D-Ribulose 5-phosphate in the cytosol. Phosphogluconate dehydrogenase (EC 1.1.1.351, 1.1.1.44), encoded by (lp_1251) or (lp_1541).
- Alpha-D-Ribose 5-phosphate ⇌ D-Ribulose 5-phosphate in the cytosol. Ribose-5-phosphate isomerase (EC 5.3.1.6), encoded by lp_0602.
- D-Ribulose 5-phosphate ⇌ D-Xylulose 5-phosphate in the cytosol. Ribulose 5-phosphate 3-epimerase (EC 5.1.3.1), encoded by lp_1621.
- D-Glucose 6-phosphate ⇌ Beta D glucose 6 phosphate C6H11O9P in the cytosol. Glucose 6 phosphate isomerase (EC 5.1.3.15, 5.3.1.9), encoded by lp_2502.
- ATP C10H12N5O13P3 + D-Glucose → ADP C10H12N5O10P2 + D-Glucose 6-phosphate + H+ in the cytosol. Hexokinase (D-glucose:ATP) (EC 2.7.1.1, 2.7.1.2), encoded by lp_1573.
- D-Glycerate 2-phosphate ⇌ 3-Phospho-D-glycerate in the cytosol. Phosphoglycerate mutase (EC 5.4.2.1, 5.4.2.11, 5.4.2.12), encoded by (lp_2170) or (lp_3170) or (lp_2868) or (lp_0901) or (lp_0900).
- NAD+ + 3-Phospho-D-glycerate → 3-Phosphohydroxypyruvate + NADH + H+ in the cytosol. Phosphoglycerate dehydrogenase (EC 1.1.1.95), encoded by (lp_2790) or (lp_0203).
- H2O + N-Acetyl-D-glucosamine 6-phosphate → Acetate + D-Glucosamine 6-phosphate in the cytosol. N-acetylglucosamine-6-phosphate deacetylase (EC 3.5.1.25), encoded by lp_0562.
- L-Serine → Ammonium + Pyruvate in the cytosol. L-serine deaminase (EC 4.3.1.15, 4.3.1.17, 4.3.1.19), encoded by lp_0505 and lp_0506.
- 5-amino-1-(5-phospho-D-ribosyl)imidazole-4-carboxylate + ATP C10H12N5O13P3 + L-Aspartate ⇌ Phosphate + H+ + (S)-2-[5-Amino-1-(5-phospho-D-ribosyl)imidazole-4-carboxamido]succinate + ADP C10H12N5O10P2 in the cytosol. Phosphoribosylaminoimidazolesuccinocarboxamide synthase (EC 6.3.2.6), encoded by lp_2727.
- N-Acetyl-L-glutamate + ATP C10H12N5O13P3 → ADP C10H12N5O10P2 + N-Acetyl-L-glutamyl 5-phosphate in the cytosol. Acetylglutamate kinase (EC 2.7.2.8), encoded by lp_0530.
- CoA + 2 NADP+ + R Mevalonate C6H11O4 ⇌ 2 H+ + 2 NADPH + Hydroxymethylglutaryl CoA C27H39N7O20P3S in the cytosol. Hydroxymethylglutaryl CoA reductase (EC 1.1.1.34), encoded by lp_0447.
- L-Serine + Indole → L-Tryptophan + H2O in the cytosol. Tryptophan synthase (indole) (EC 4.2.1.122, 4.2.1.20), encoded by lp_1658 and lp_1657.
- NADP+ + L-Homoserine ⇌ L-Aspartate 4-semialdehyde + H+ + NADPH in the cytosol. Homoserine dehydrogenase (NADPH) (EC 1.1.1.3), encoded by lp_0571.
- NADP+ + L-Aspartate 4-semialdehyde + Phosphate ⇌ NADPH + H+ + 4-Phospho-L-aspartate in the cytosol. Aspartate-semialdehyde dehydrogenase (EC 1.2.1.11), encoded by (lp_2570) or (lp_1346).
- ATP C10H12N5O13P3 + L-Aspartate ⇌ ADP C10H12N5O10P2 + 4-Phospho-L-aspartate in the cytosol. Aspartate kinase (EC 2.7.2.4), encoded by lp_2308.
- AMP C10H12N5O7P + ATP C10H12N5O13P3 ⇌ 2 ADP C10H12N5O10P2 in the cytosol. Adenylate kinase (EC 2.7.4.3), encoded by lp_1058.
- Meso-2,6-Diaminoheptanedioate + H+ → L-Lysine + CO2 in the cytosol. Diaminopimelate decarboxylase (EC 4.1.1.20), encoded by lp_1713.
- 2-Dehydro-3-deoxy-D-arabino-heptonate 7-phosphate → 3-Dehydroquinate + Phosphate in the cytosol. 3-dehydroquinate synthase (EC 4.2.3.4), encoded by lp_1086.
- 3-Dehydroquinate → H2O + 3-Dehydroshikimate in the cytosol. 3-dehydroquinate dehydratase, irreversible (EC 4.2.1.10), encoded by lp_3493.
- H+ + NADPH + 3-Dehydroshikimate ⇌ NADP+ + Shikimate in the cytosol. Shikimate dehydrogenase (EC 1.1.1.25, 1.1.1.282), encoded by lp_1084.
- Shikimate + ATP C10H12N5O13P3 → Shikimate 5-phosphate + H+ + ADP C10H12N5O10P2 in the cytosol. Shikimate kinase (EC 2.7.1.71), encoded by lp_2033.
- 1D-myo-Inositol 1-phosphate + H2O → Phosphate + Myo-Inositol in the cytosol. Myo-inositol 1-phosphatase (EC 3.1.3.25), encoded by lp_2147.
- ATP C10H12N5O13P3 + CDP C9H12N3O11P2 ⇌ ADP C10H12N5O10P2 + CTP C9H12N3O14P3 in the cytosol. Nucleoside-diphosphate kinase (ATP:CDP) (EC 2.7.4.6), encoded by lp_1897.
- ATP C10H12N5O13P3 + GDP C10H12N5O11P2 ⇌ GTP C10H12N5O14P3 + ADP C10H12N5O10P2 in the cytosol. Nucleoside-diphosphate kinase (ATP:GDP) (EC 2.7.4.6), encoded by lp_1897.
- L-Aspartate + L-Citrulline + ATP C10H12N5O13P3 → N(omega)-(L-Arginino)succinate + AMP C10H12N5O7P + Diphosphate + H+ in the cytosol. Argininosuccinate synthase (EC 6.3.4.5), encoded by lp_0775.

Subsystem: map01130